The Consensus Genome-Scale Metabolic Model of Yeast (hongzhonglu/digital_cell_course): Fatty acid degradation
Organism: Saccharomyces cerevisiae S288C
20 reactions and 2 genes.

1. acetyl-CoA C-acyltransferase (palmitoyl-CoA), EC 2.3.1.16
   3-oxooctadecanoyl-CoA + CoA → acetyl-CoA + palmitoyl-CoA  (peroxisome)
   Genes: POT1

2. acetyl-CoA C-acyltransferase (tetracosanoyl-CoA), EC 2.3.1.16
   3-oxohexacosanoyl-CoA + CoA → acetyl-CoA + tetracosanoyl-CoA  (peroxisome)
   Genes: POT1

3. acetyl-CoA C-acyltransferase (myristoyl-CoA), EC 2.3.1.16
   3-oxopalmitoyl-CoA + CoA → acetyl-CoA + myristoyl-CoA  (peroxisome)
   Genes: POT1

4. acetyl-CoA C-acetyltransferase, EC 2.3.1.9
   2 acetyl-CoA ⇌ acetoacetyl-CoA + CoA  (cytoplasm)
   Genes: ERG10

5. acetyl-CoA C-acetyltransferase, EC 2.3.1.9
   2 acetyl-CoA ⇌ acetoacetyl-CoA + CoA  (mitochondrion)
   Genes: ERG10

6. acetyl-CoA C-acyltransferase (lauroyl-CoA), EC 2.3.1.16
   3-oxotetradecanoyl-CoA + CoA → acetyl-CoA + lauroyl-CoA  (peroxisome)
   Genes: POT1

7. acetyl-CoA C-acyltransferase (octanoyl-CoA), EC 2.3.1.16
   3-oxodecanoyl-CoA + CoA → acetyl-CoA + octanoyl-CoA  (peroxisome)
   Genes: POT1

8. acetyl-CoA C-acyltransferase (decanoyl-CoA), EC 2.3.1.16
   3-oxolauroyl-CoA + CoA → acetyl-CoA + decanoyl-CoA  (peroxisome)
   Genes: POT1

9. acetyl-CoA C-acyltransferase (acetyl-CoA), EC 2.3.1.16
   CoA + acetoacetyl-CoA → 2 acetyl-CoA  (peroxisome)
   Genes: POT1
   Evidence: PMID 12697341

10. acetyl-CoA C-acyltransferase (butanoyl-CoA), EC 2.3.1.16
   CoA + 3-oxohexanoyl-CoA → acetyl-CoA + butanoyl-CoA  (peroxisome)
   Genes: POT1
   Evidence: PMID 12697341

11. acetyl-CoA C-acyltransferase (hexanoyl-CoA), EC 2.3.1.16
   CoA + 3-oxooctanoyl-CoA → acetyl-CoA + hexanoyl-CoA  (peroxisome)
   Genes: POT1
   Evidence: PMID 12697341

12. acetyl-CoA C-acyltransferase (stearoyl-CoA), EC 2.3.1.16
   CoA + 3-oxoicosanoyl-CoA → acetyl-CoA + stearoyl-CoA  (peroxisome)
   Genes: POT1
   Evidence: PMID 12697341

13. acetyl-CoA C-acyltransferase (icosanoyl-CoA), EC 2.3.1.16
   CoA + 3-oxodocosanoyl-CoA → acetyl-CoA + icosanoyl-CoA  (peroxisome)
   Genes: POT1
   Evidence: PMID 12697341

14. acetyl-CoA C-acyltransferase (docosanoyl-CoA), EC 2.3.1.16
   CoA + 3-oxotetracosanoyl-CoA → acetyl-CoA + docosanoyl-CoA  (peroxisome)
   Genes: POT1
   Evidence: PMID 12697341

15. acetyl-CoA C-acyltransferase (cis-tetradec-7-enoyl-CoA), EC 2.3.1.16
   CoA + 3-oxo-cis-hexadec-9-enoyl-CoA → acetyl-CoA + cis-tetradec-7-enoyl-CoA  (peroxisome)
   Genes: POT1
   Evidence: PMID 12697341

16. acetyl-CoA C-acyltransferase (cis-dodec-5-enoyl-CoA), EC 2.3.1.16
   CoA + 3-oxo-cis-tetradec-7-enoyl-CoA → acetyl-CoA + cis-dodec-5-enoyl-CoA  (peroxisome)
   Genes: POT1
   Evidence: PMID 12697341

17. acetyl-CoA C-acyltransferase (cis-dec-3-enoyl-CoA), EC 2.3.1.16
   CoA + 3-oxo-cis-dodec-5-enoyl-CoA → acetyl-CoA + cis-dec-3-enoyl-CoA  (peroxisome)
   Genes: POT1
   Evidence: PMID 12697341

18. acetyl-CoA C-acyltransferase (cis-hexadec-7-enoyl-CoA), EC 2.3.1.16
   CoA + 3-oxo-cis-octadec-9-enoyl-CoA → acetyl-CoA + cis-hexadec-7-enoyl-CoA  (peroxisome)
   Genes: POT1
   Evidence: PMID 12697341

19. acetyl-CoA C-acyltransferase (cis-tetradec-5-enoyl-CoA), EC 2.3.1.16
   CoA + 3-oxo-cis-hexadec-7-enoyl-CoA → acetyl-CoA + cis-tetradec-5-enoyl-CoA  (peroxisome)
   Genes: POT1
   Evidence: PMID 12697341

20. acetyl-CoA C-acyltransferase (cis-dodec-3-enoyl-CoA), EC 2.3.1.16
   CoA + 3-oxo-cis-tetradec-5-enoyl-CoA → acetyl-CoA + cis-dodec-3-enoyl-CoA  (peroxisome)
   Genes: POT1
   Evidence: PMID 12697341